Organism: Homo sapiens

Associated metabolites:
DG(22:0/22:0/0:0); DG(22:0/22:1(13Z)/0:0); DG(22:0/22:2(13Z,16Z)/0:0); DG(22:0/22:4(7Z,10Z,13Z,16Z)/0:0); DG(22:0/22:5(4Z,7Z,10Z,13Z,16Z)/0:0); DG(22:0/22:5(7Z,10Z,13Z,16Z,19Z)/0:0); DG(22:0/22:6(4Z,7Z,10Z,13Z,16Z,19Z)/0:0); DG(22:0/24:0/0:0); DG(22:0/24:1(15Z)/0:0); DG(22:1(13Z)/14:0/0:0); DG(22:1(13Z)/14:1(9Z)/0:0); DG(22:1(13Z)/15:0/0:0); DG(22:1(13Z)/16:0/0:0); DG(22:1(13Z)/16:1(9Z)/0:0); DG(22:1(13Z)/18:0/0:0); DG(22:1(13Z)/18:1(11Z)/0:0); DG(22:1(13Z)/18:1(9Z)/0:0); DG(22:1(13Z)/18:2(9Z,12Z)/0:0); DG(22:1(13Z)/18:3(6Z,9Z,12Z)/0:0); DG(22:1(13Z)/18:3(9Z,12Z,15Z)/0:0); DG(22:1(13Z)/18:4(6Z,9Z,12Z,15Z)/0:0); DG(22:1(13Z)/20:0/0:0); DG(22:1(13Z)/20:1(11Z)/0:0); DG(22:1(13Z)/20:2(11Z,14Z)/0:0); DG(22:1(13Z)/20:3(5Z,8Z,11Z)/0:0); DG(22:1(13Z)/20:3(8Z,11Z,14Z)/0:0); DG(22:1(13Z)/20:4(5Z,8Z,11Z,14Z)/0:0); DG(22:1(13Z)/20:4(8Z,11Z,14Z,17Z)/0:0); DG(22:1(13Z)/20:5(5Z,8Z,11Z,14Z,17Z)/0:0); DG(22:1(13Z)/22:0/0:0); DG(22:1(13Z)/22:1(13Z)/0:0); DG(22:1(13Z)/22:2(13Z,16Z)/0:0); DG(22:1(13Z)/22:4(7Z,10Z,13Z,16Z)/0:0); DG(22:1(13Z)/22:5(4Z,7Z,10Z,13Z,16Z)/0:0); DG(22:1(13Z)/22:5(7Z,10Z,13Z,16Z,19Z)/0:0); DG(22:1(13Z)/22:6(4Z,7Z,10Z,13Z,16Z,19Z)/0:0); DG(22:1(13Z)/24:0/0:0); DG(22:1(13Z)/24:1(15Z)/0:0); DG(22:2(13Z,16Z)/14:0/0:0); DG(22:2(13Z,16Z)/14:1(9Z)/0:0); DG(22:2(13Z,16Z)/15:0/0:0); DG(22:2(13Z,16Z)/16:0/0:0); DG(22:2(13Z,16Z)/16:1(9Z)/0:0); DG(22:2(13Z,16Z)/18:0/0:0); DG(22:2(13Z,16Z)/18:1(11Z)/0:0); DG(22:2(13Z,16Z)/18:1(9Z)/0:0); DG(22:2(13Z,16Z)/18:2(9Z,12Z)/0:0); DG(22:2(13Z,16Z)/18:3(6Z,9Z,12Z)/0:0); DG(22:2(13Z,16Z)/18:3(9Z,12Z,15Z)/0:0); DG(22:2(13Z,16Z)/18:4(6Z,9Z,12Z,15Z)/0:0); DG(22:2(13Z,16Z)/20:0/0:0); DG(22:2(13Z,16Z)/20:1(11Z)/0:0); DG(22:2(13Z,16Z)/20:2(11Z,14Z)/0:0); DG(22:2(13Z,16Z)/20:3(5Z,8Z,11Z)/0:0); DG(22:2(13Z,16Z)/20:3(8Z,11Z,14Z)/0:0); DG(22:2(13Z,16Z)/20:4(5Z,8Z,11Z,14Z)/0:0); DG(22:2(13Z,16Z)/20:4(8Z,11Z,14Z,17Z)/0:0); DG(22:2(13Z,16Z)/20:5(5Z,8Z,11Z,14Z,17Z)/0:0); DG(22:2(13Z,16Z)/22:0/0:0); DG(22:2(13Z,16Z)/22:1(13Z)/0:0); DG(22:2(13Z,16Z)/22:2(13Z,16Z)/0:0); DG(22:2(13Z,16Z)/22:4(7Z,10Z,13Z,16Z)/0:0); DG(22:2(13Z,16Z)/22:5(4Z,7Z,10Z,13Z,16Z)/0:0); DG(22:2(13Z,16Z)/22:5(7Z,10Z,13Z,16Z,19Z)/0:0); DG(22:2(13Z,16Z)/22:6(4Z,7Z,10Z,13Z,16Z,19Z)/0:0); DG(22:2(13Z,16Z)/24:0/0:0); DG(22:2(13Z,16Z)/24:1(15Z)/0:0); DG(22:4(7Z,10Z,13Z,16Z)/14:0/0:0); DG(22:4(7Z,10Z,13Z,16Z)/14:1(9Z)/0:0); DG(22:4(7Z,10Z,13Z,16Z)/15:0/0:0); DG(22:4(7Z,10Z,13Z,16Z)/16:0/0:0); DG(22:4(7Z,10Z,13Z,16Z)/16:1(9Z)/0:0); DG(22:4(7Z,10Z,13Z,16Z)/18:0/0:0); DG(22:4(7Z,10Z,13Z,16Z)/18:1(11Z)/0:0); DG(22:4(7Z,10Z,13Z,16Z)/18:1(9Z)/0:0); DG(22:4(7Z,10Z,13Z,16Z)/18:2(9Z,12Z)/0:0); DG(22:4(7Z,10Z,13Z,16Z)/18:3(6Z,9Z,12Z)/0:0); DG(22:4(7Z,10Z,13Z,16Z)/18:3(9Z,12Z,15Z)/0:0); DG(22:4(7Z,10Z,13Z,16Z)/18:4(6Z,9Z,12Z,15Z)/0:0); DG(22:4(7Z,10Z,13Z,16Z)/20:0/0:0); DG(22:4(7Z,10Z,13Z,16Z)/20:1(11Z)/0:0); DG(22:4(7Z,10Z,13Z,16Z)/20:2(11Z,14Z)/0:0); DG(22:4(7Z,10Z,13Z,16Z)/20:3(5Z,8Z,11Z)/0:0); DG(22:4(7Z,10Z,13Z,16Z)/20:3(8Z,11Z,14Z)/0:0); DG(22:4(7Z,10Z,13Z,16Z)/20:4(5Z,8Z,11Z,14Z)/0:0); DG(22:4(7Z,10Z,13Z,16Z)/20:4(8Z,11Z,14Z,17Z)/0:0); DG(22:4(7Z,10Z,13Z,16Z)/20:5(5Z,8Z,11Z,14Z,17Z)/0:0); DG(22:4(7Z,10Z,13Z,16Z)/22:0/0:0); DG(22:4(7Z,10Z,13Z,16Z)/22:1(13Z)/0:0); DG(22:4(7Z,10Z,13Z,16Z)/22:2(13Z,16Z)/0:0); DG(22:4(7Z,10Z,13Z,16Z)/22:4(7Z,10Z,13Z,16Z)/0:0); DG(22:4(7Z,10Z,13Z,16Z)/22:5(4Z,7Z,10Z,13Z,16Z)/0:0); DG(22:4(7Z,10Z,13Z,16Z)/22:5(7Z,10Z,13Z,16Z,19Z)/0:0); DG(22:4(7Z,10Z,13Z,16Z)/22:6(4Z,7Z,10Z,13Z,16Z,19Z)/0:0); DG(22:4(7Z,10Z,13Z,16Z)/24:0/0:0); DG(22:4(7Z,10Z,13Z,16Z)/24:1(15Z)/0:0); DG(22:5(4Z,7Z,10Z,13Z,16Z)/14:0/0:0); DG(22:5(4Z,7Z,10Z,13Z,16Z)/14:1(9Z)/0:0); DG(22:5(4Z,7Z,10Z,13Z,16Z)/15:0/0:0); DG(22:5(4Z,7Z,10Z,13Z,16Z)/16:0/0:0); DG(22:5(4Z,7Z,10Z,13Z,16Z)/16:1(9Z)/0:0); DG(22:5(4Z,7Z,10Z,13Z,16Z)/18:0/0:0); DG(22:5(4Z,7Z,10Z,13Z,16Z)/18:1(11Z)/0:0); DG(22:5(4Z,7Z,10Z,13Z,16Z)/18:1(9Z)/0:0); DG(22:5(4Z,7Z,10Z,13Z,16Z)/18:2(9Z,12Z)/0:0); DG(22:5(4Z,7Z,10Z,13Z,16Z)/18:3(6Z,9Z,12Z)/0:0); DG(22:5(4Z,7Z,10Z,13Z,16Z)/18:3(9Z,12Z,15Z)/0:0); DG(22:5(4Z,7Z,10Z,13Z,16Z)/18:4(6Z,9Z,12Z,15Z)/0:0); DG(22:5(4Z,7Z,10Z,13Z,16Z)/20:0/0:0); DG(22:5(4Z,7Z,10Z,13Z,16Z)/20:1(11Z)/0:0); DG(22:5(4Z,7Z,10Z,13Z,16Z)/20:2(11Z,14Z)/0:0); DG(22:5(4Z,7Z,10Z,13Z,16Z)/20:3(5Z,8Z,11Z)/0:0); DG(22:5(4Z,7Z,10Z,13Z,16Z)/20:3(8Z,11Z,14Z)/0:0); DG(22:5(4Z,7Z,10Z,13Z,16Z)/20:4(5Z,8Z,11Z,14Z)/0:0); DG(22:5(4Z,7Z,10Z,13Z,16Z)/20:4(8Z,11Z,14Z,17Z)/0:0); DG(22:5(4Z,7Z,10Z,13Z,16Z)/20:5(5Z,8Z,11Z,14Z,17Z)/0:0); DG(22:5(4Z,7Z,10Z,13Z,16Z)/22:0/0:0); DG(22:5(4Z,7Z,10Z,13Z,16Z)/22:1(13Z)/0:0); DG(22:5(4Z,7Z,10Z,13Z,16Z)/22:2(13Z,16Z)/0:0); DG(22:5(4Z,7Z,10Z,13Z,16Z)/22:4(7Z,10Z,13Z,16Z)/0:0); DG(22:5(4Z,7Z,10Z,13Z,16Z)/22:5(4Z,7Z,10Z,13Z,16Z)/0:0); DG(22:5(4Z,7Z,10Z,13Z,16Z)/22:5(7Z,10Z,13Z,16Z,19Z)/0:0); DG(22:5(4Z,7Z,10Z,13Z,16Z)/22:6(4Z,7Z,10Z,13Z,16Z,19Z)/0:0); DG(22:5(4Z,7Z,10Z,13Z,16Z)/24:0/0:0); DG(22:5(4Z,7Z,10Z,13Z,16Z)/24:1(15Z)/0:0); DG(22:5(7Z,10Z,13Z,16Z,19Z)/14:0/0:0); DG(22:5(7Z,10Z,13Z,16Z,19Z)/14:1(9Z)/0:0); DG(22:5(7Z,10Z,13Z,16Z,19Z)/15:0/0:0); DG(22:5(7Z,10Z,13Z,16Z,19Z)/16:0/0:0); DG(22:5(7Z,10Z,13Z,16Z,19Z)/16:1(9Z)/0:0); DG(22:5(7Z,10Z,13Z,16Z,19Z)/18:0/0:0); DG(22:5(7Z,10Z,13Z,16Z,19Z)/18:1(11Z)/0:0); DG(22:5(7Z,10Z,13Z,16Z,19Z)/18:1(9Z)/0:0); DG(22:5(7Z,10Z,13Z,16Z,19Z)/18:2(9Z,12Z)/0:0); DG(22:5(7Z,10Z,13Z,16Z,19Z)/18:3(6Z,9Z,12Z)/0:0); DG(22:5(7Z,10Z,13Z,16Z,19Z)/18:3(9Z,12Z,15Z)/0:0); DG(22:5(7Z,10Z,13Z,16Z,19Z)/18:4(6Z,9Z,12Z,15Z)/0:0); DG(22:5(7Z,10Z,13Z,16Z,19Z)/20:0/0:0); DG(22:5(7Z,10Z,13Z,16Z,19Z)/20:1(11Z)/0:0); DG(22:5(7Z,10Z,13Z,16Z,19Z)/20:2(11Z,14Z)/0:0); DG(22:5(7Z,10Z,13Z,16Z,19Z)/20:3(5Z,8Z,11Z)/0:0); DG(22:5(7Z,10Z,13Z,16Z,19Z)/20:3(8Z,11Z,14Z)/0:0); DG(22:5(7Z,10Z,13Z,16Z,19Z)/20:4(5Z,8Z,11Z,14Z)/0:0); DG(22:5(7Z,10Z,13Z,16Z,19Z)/20:4(8Z,11Z,14Z,17Z)/0:0); DG(22:5(7Z,10Z,13Z,16Z,19Z)/20:5(5Z,8Z,11Z,14Z,17Z)/0:0); DG(22:5(7Z,10Z,13Z,16Z,19Z)/22:0/0:0); DG(22:5(7Z,10Z,13Z,16Z,19Z)/22:1(13Z)/0:0); DG(22:5(7Z,10Z,13Z,16Z,19Z)/22:2(13Z,16Z)/0:0); DG(22:5(7Z,10Z,13Z,16Z,19Z)/22:4(7Z,10Z,13Z,16Z)/0:0); DG(22:5(7Z,10Z,13Z,16Z,19Z)/22:5(4Z,7Z,10Z,13Z,16Z)/0:0); DG(22:5(7Z,10Z,13Z,16Z,19Z)/22:5(7Z,10Z,13Z,16Z,19Z)/0:0); DG(22:5(7Z,10Z,13Z,16Z,19Z)/22:6(4Z,7Z,10Z,13Z,16Z,19Z)/0:0); DG(22:5(7Z,10Z,13Z,16Z,19Z)/24:0/0:0); DG(22:5(7Z,10Z,13Z,16Z,19Z)/24:1(15Z)/0:0); DG(22:6(4Z,7Z,10Z,13Z,16Z,19Z)/14:0/0:0); DG(22:6(4Z,7Z,10Z,13Z,16Z,19Z)/14:1(9Z)/0:0); DG(22:6(4Z,7Z,10Z,13Z,16Z,19Z)/15:0/0:0); DG(22:6(4Z,7Z,10Z,13Z,16Z,19Z)/16:0/0:0); DG(22:6(4Z,7Z,10Z,13Z,16Z,19Z)/16:1(9Z)/0:0); DG(22:6(4Z,7Z,10Z,13Z,16Z,19Z)/18:0/0:0); DG(22:6(4Z,7Z,10Z,13Z,16Z,19Z)/18:1(11Z)/0:0); DG(22:6(4Z,7Z,10Z,13Z,16Z,19Z)/18:1(9Z)/0:0); DG(22:6(4Z,7Z,10Z,13Z,16Z,19Z)/18:2(9Z,12Z)/0:0); DG(22:6(4Z,7Z,10Z,13Z,16Z,19Z)/18:3(6Z,9Z,12Z)/0:0); DG(22:6(4Z,7Z,10Z,13Z,16Z,19Z)/18:3(9Z,12Z,15Z)/0:0); DG(22:6(4Z,7Z,10Z,13Z,16Z,19Z)/18:4(6Z,9Z,12Z,15Z)/0:0); DG(22:6(4Z,7Z,10Z,13Z,16Z,19Z)/20:0/0:0); DG(22:6(4Z,7Z,10Z,13Z,16Z,19Z)/20:1(11Z)/0:0); DG(22:6(4Z,7Z,10Z,13Z,16Z,19Z)/20:2(11Z,14Z)/0:0); DG(22:6(4Z,7Z,10Z,13Z,16Z,19Z)/20:3(5Z,8Z,11Z)/0:0); DG(22:6(4Z,7Z,10Z,13Z,16Z,19Z)/20:3(8Z,11Z,14Z)/0:0); DG(22:6(4Z,7Z,10Z,13Z,16Z,19Z)/20:4(5Z,8Z,11Z,14Z)/0:0); DG(22:6(4Z,7Z,10Z,13Z,16Z,19Z)/20:4(8Z,11Z,14Z,17Z)/0:0); DG(22:6(4Z,7Z,10Z,13Z,16Z,19Z)/20:5(5Z,8Z,11Z,14Z,17Z)/0:0); DG(22:6(4Z,7Z,10Z,13Z,16Z,19Z)/22:0/0:0); DG(22:6(4Z,7Z,10Z,13Z,16Z,19Z)/22:1(13Z)/0:0); DG(22:6(4Z,7Z,10Z,13Z,16Z,19Z)/22:2(13Z,16Z)/0:0); DG(22:6(4Z,7Z,10Z,13Z,16Z,19Z)/22:4(7Z,10Z,13Z,16Z)/0:0); DG(22:6(4Z,7Z,10Z,13Z,16Z,19Z)/22:5(4Z,7Z,10Z,13Z,16Z)/0:0); DG(22:6(4Z,7Z,10Z,13Z,16Z,19Z)/22:5(7Z,10Z,13Z,16Z,19Z)/0:0); DG(22:6(4Z,7Z,10Z,13Z,16Z,19Z)/22:6(4Z,7Z,10Z,13Z,16Z,19Z)/0:0); DG(22:6(4Z,7Z,10Z,13Z,16Z,19Z)/24:0/0:0); DG(22:6(4Z,7Z,10Z,13Z,16Z,19Z)/24:1(15Z)/0:0); DG(24:0/14:0/0:0); DG(24:0/14:1(9Z)/0:0); DG(24:0/15:0/0:0); DG(24:0/16:0/0:0); DG(24:0/16:1(9Z)/0:0); DG(24:0/18:0/0:0); DG(24:0/18:1(11Z)/0:0); DG(24:0/18:1(9Z)/0:0); DG(24:0/18:2(9Z,12Z)/0:0); DG(24:0/18:3(6Z,9Z,12Z)/0:0); DG(24:0/18:3(9Z,12Z,15Z)/0:0); DG(24:0/18:4(6Z,9Z,12Z,15Z)/0:0); DG(24:0/20:0/0:0); DG(24:0/20:1(11Z)/0:0); DG(24:0/20:2(11Z,14Z)/0:0); DG(24:0/20:3(5Z,8Z,11Z)/0:0); DG(24:0/20:3(8Z,11Z,14Z)/0:0); DG(24:0/20:4(5Z,8Z,11Z,14Z)/0:0); DG(24:0/20:4(8Z,11Z,14Z,17Z)/0:0); DG(24:0/20:5(5Z,8Z,11Z,14Z,17Z)/0:0); DG(24:0/22:0/0:0); DG(24:0/22:1(13Z)/0:0); DG(24:0/22:2(13Z,16Z)/0:0); DG(24:0/22:4(7Z,10Z,13Z,16Z)/0:0); DG(24:0/22:5(4Z,7Z,10Z,13Z,16Z)/0:0); DG(24:0/22:5(7Z,10Z,13Z,16Z,19Z)/0:0); DG(24:0/22:6(4Z,7Z,10Z,13Z,16Z,19Z)/0:0); DG(24:0/24:0/0:0); DG(24:0/24:1(15Z)/0:0); DG(24:1(15Z)/14:0/0:0); DG(24:1(15Z)/14:1(9Z)/0:0); DG(24:1(15Z)/15:0/0:0); DG(24:1(15Z)/16:0/0:0); DG(24:1(15Z)/16:1(9Z)/0:0); DG(24:1(15Z)/18:0/0:0); DG(24:1(15Z)/18:1(11Z)/0:0); DG(24:1(15Z)/18:1(9Z)/0:0); DG(24:1(15Z)/18:2(9Z,12Z)/0:0); DG(24:1(15Z)/18:3(6Z,9Z,12Z)/0:0); DG(24:1(15Z)/18:3(9Z,12Z,15Z)/0:0); DG(24:1(15Z)/18:4(6Z,9Z,12Z,15Z)/0:0); DG(24:1(15Z)/20:0/0:0); DG(24:1(15Z)/20:1(11Z)/0:0); DG(24:1(15Z)/20:2(11Z,14Z)/0:0); DG(24:1(15Z)/20:3(5Z,8Z,11Z)/0:0); DG(24:1(15Z)/20:3(8Z,11Z,14Z)/0:0); DG(24:1(15Z)/20:4(5Z,8Z,11Z,14Z)/0:0); DG(24:1(15Z)/20:4(8Z,11Z,14Z,17Z)/0:0); DG(24:1(15Z)/20:5(5Z,8Z,11Z,14Z,17Z)/0:0); DG(24:1(15Z)/22:0/0:0); DG(24:1(15Z)/22:1(13Z)/0:0); DG(24:1(15Z)/22:2(13Z,16Z)/0:0); DG(24:1(15Z)/22:4(7Z,10Z,13Z,16Z)/0:0); DG(24:1(15Z)/22:5(4Z,7Z,10Z,13Z,16Z)/0:0); DG(24:1(15Z)/22:5(7Z,10Z,13Z,16Z,19Z)/0:0); DG(24:1(15Z)/22:6(4Z,7Z,10Z,13Z,16Z,19Z)/0:0); DG(24:1(15Z)/24:0/0:0); DG(24:1(15Z)/24:1(15Z)/0:0); DG(O-16:0/18:0/0:0); DG(O-18:0/2:0/0:0); DG(14:0/0:0/14:0); DG(14:0/0:0/15:0); DG(14:0/0:0/16:0); DG(14:0/0:0/18:0); DG(14:0/0:0/20:0); DG(14:0/0:0/22:0); DG(14:0/0:0/24:0); DG(14:0/0:0/14:1n5); DG(14:0/0:0/16:1n7); DG(14:0/0:0/18:1n7); DG(14:0/0:0/18:1n9); DG(14:0/0:0/20:1n9); DG(14:0/0:0/20:3n9); DG(14:0/0:0/22:1n9); DG(14:0/0:0/24:1n9); DG(14:0/0:0/18:2n6); DG(14:0/0:0/18:3n6); DG(14:0/0:0/20:2n6); DG(14:0/0:0/20:3n6); DG(14:0/0:0/20:4n6); DG(14:0/0:0/22:2n6); DG(14:0/0:0/22:4n6); DG(14:0/0:0/22:5n6); DG(14:0/0:0/18:3n3); DG(14:0/0:0/18:4n3); DG(14:0/0:0/20:4n3); DG(14:0/0:0/20:5n3); DG(14:0/0:0/22:5n3); DG(14:0/0:0/22:6n3); DG(15:0/0:0/15:0); DG(15:0/0:0/16:0); DG(15:0/0:0/18:0); DG(15:0/0:0/20:0); DG(15:0/0:0/22:0); DG(15:0/0:0/24:0); DG(15:0/0:0/14:1n5); DG(15:0/0:0/16:1n7); DG(15:0/0:0/18:1n7); DG(15:0/0:0/18:1n9); DG(15:0/0:0/20:1n9); DG(15:0/0:0/20:3n9); DG(15:0/0:0/22:1n9); DG(15:0/0:0/24:1n9); DG(15:0/0:0/18:2n6); DG(15:0/0:0/18:3n6); DG(15:0/0:0/20:2n6); DG(15:0/0:0/20:3n6); DG(15:0/0:0/20:4n6); DG(15:0/0:0/22:2n6); DG(15:0/0:0/22:4n6); DG(15:0/0:0/22:5n6); DG(15:0/0:0/18:3n3); DG(15:0/0:0/18:4n3); DG(15:0/0:0/20:4n3); DG(15:0/0:0/20:5n3); DG(15:0/0:0/22:5n3); DG(15:0/0:0/22:6n3); DG(16:0/0:0/18:0); DG(16:0/0:0/20:0); DG(16:0/0:0/22:0); DG(16:0/0:0/24:0); DG(16:0/0:0/14:1n5); DG(16:0/0:0/16:1n7); DG(16:0/0:0/18:1n7); DG(16:0/0:0/18:1n9); DG(16:0/0:0/20:1n9); DG(16:0/0:0/20:3n9); DG(16:0/0:0/22:1n9); DG(16:0/0:0/24:1n9); DG(16:0/0:0/18:2n6); DG(16:0/0:0/18:3n6); DG(16:0/0:0/20:2n6); DG(16:0/0:0/20:3n6); DG(16:0/0:0/20:4n6); DG(16:0/0:0/22:2n6); DG(16:0/0:0/22:4n6); DG(16:0/0:0/22:5n6); DG(16:0/0:0/18:3n3); DG(16:0/0:0/18:4n3); DG(16:0/0:0/20:4n3); DG(16:0/0:0/20:5n3); DG(16:0/0:0/22:5n3); DG(16:0/0:0/22:6n3); DG(18:0/0:0/18:0); DG(18:0/0:0/20:0); DG(18:0/0:0/22:0); DG(18:0/0:0/24:0); DG(18:0/0:0/14:1n5); DG(18:0/0:0/16:1n7); DG(18:0/0:0/18:1n7); DG(18:0/0:0/18:1n9); DG(18:0/0:0/20:1n9); DG(18:0/0:0/20:3n9); DG(18:0/0:0/22:1n9); DG(18:0/0:0/24:1n9); DG(18:0/0:0/18:2n6); DG(18:0/0:0/18:3n6); DG(18:0/0:0/20:2n6); DG(18:0/0:0/20:3n6); DG(18:0/0:0/20:4n6); DG(18:0/0:0/22:2n6); DG(18:0/0:0/22:4n6); DG(18:0/0:0/22:5n6); DG(18:0/0:0/18:3n3); DG(18:0/0:0/18:4n3); DG(18:0/0:0/20:4n3); DG(18:0/0:0/20:5n3); DG(18:0/0:0/22:5n3); DG(18:0/0:0/22:6n3); DG(20:0/0:0/20:0); DG(20:0/0:0/22:0); DG(20:0/0:0/24:0); DG(20:0/0:0/14:1n5); DG(20:0/0:0/16:1n7); DG(20:0/0:0/18:1n7); DG(20:0/0:0/18:1n9); DG(20:0/0:0/20:1n9); DG(20:0/0:0/20:3n9); DG(20:0/0:0/22:1n9); DG(20:0/0:0/24:1n9); DG(20:0/0:0/18:2n6); DG(20:0/0:0/18:3n6); DG(20:0/0:0/20:2n6); DG(20:0/0:0/20:3n6); DG(20:0/0:0/20:4n6); DG(20:0/0:0/22:2n6); DG(20:0/0:0/22:4n6); DG(20:0/0:0/22:5n6); DG(20:0/0:0/18:3n3); DG(20:0/0:0/18:4n3); DG(20:0/0:0/20:4n3); DG(20:0/0:0/20:5n3); DG(20:0/0:0/22:5n3); DG(20:0/0:0/22:6n3); DG(22:0/0:0/22:0); DG(22:0/0:0/24:0); DG(22:0/0:0/14:1n5); DG(22:0/0:0/16:1n7); DG(22:0/0:0/18:1n7); DG(22:0/0:0/18:1n9); DG(22:0/0:0/20:1n9); DG(22:0/0:0/20:3n9); DG(22:0/0:0/22:1n9); DG(22:0/0:0/24:1n9); DG(22:0/0:0/18:2n6); DG(22:0/0:0/18:3n6); DG(22:0/0:0/20:2n6); DG(22:0/0:0/20:3n6); DG(22:0/0:0/20:4n6); DG(22:0/0:0/22:2n6); DG(22:0/0:0/22:4n6); DG(22:0/0:0/22:5n6); DG(22:0/0:0/18:3n3); DG(22:0/0:0/18:4n3); DG(22:0/0:0/20:4n3); DG(22:0/0:0/20:5n3); DG(22:0/0:0/22:5n3); DG(22:0/0:0/22:6n3); DG(24:0/0:0/24:0); DG(24:0/0:0/14:1n5); DG(24:0/0:0/16:1n7); DG(24:0/0:0/18:1n7); DG(24:0/0:0/18:1n9); DG(24:0/0:0/20:1n9); DG(24:0/0:0/20:3n9); DG(24:0/0:0/22:1n9); DG(24:0/0:0/24:1n9); DG(24:0/0:0/18:2n6); DG(24:0/0:0/18:3n6); DG(24:0/0:0/20:2n6); DG(24:0/0:0/20:3n6); DG(24:0/0:0/20:4n6); DG(24:0/0:0/22:2n6); DG(24:0/0:0/22:4n6); DG(24:0/0:0/22:5n6); DG(24:0/0:0/18:3n3); DG(24:0/0:0/18:4n3); DG(24:0/0:0/20:4n3); DG(24:0/0:0/20:5n3); DG(24:0/0:0/22:5n3); DG(24:0/0:0/22:6n3); DG(14:1n5/0:0/14:1n5); DG(14:1n5/0:0/16:1n7); DG(14:1n5/0:0/18:1n7); DG(14:1n5/0:0/18:1n9); DG(14:1n5/0:0/20:1n9); DG(14:1n5/0:0/20:3n9); DG(14:1n5/0:0/22:1n9); DG(14:1n5/0:0/24:1n9); DG(14:1n5/0:0/18:2n6); DG(14:1n5/0:0/18:3n6); DG(14:1n5/0:0/20:2n6); DG(14:1n5/0:0/20:3n6); DG(14:1n5/0:0/20:4n6); DG(14:1n5/0:0/22:2n6); DG(14:1n5/0:0/22:4n6); DG(14:1n5/0:0/22:5n6); DG(14:1n5/0:0/18:3n3); DG(14:1n5/0:0/18:4n3); DG(14:1n5/0:0/20:4n3); DG(14:1n5/0:0/20:5n3); DG(14:1n5/0:0/22:5n3); DG(14:1n5/0:0/22:6n3); DG(16:1n7/0:0/16:1n7); DG(16:1n7/0:0/18:1n7); DG(16:1n7/0:0/18:1n9); DG(16:1n7/0:0/20:1n9); DG(16:1n7/0:0/20:3n9); DG(16:1n7/0:0/22:1n9); DG(16:1n7/0:0/24:1n9); DG(16:1n7/0:0/18:2n6); DG(16:1n7/0:0/18:3n6); DG(16:1n7/0:0/20:2n6); DG(16:1n7/0:0/20:3n6); DG(16:1n7/0:0/20:4n6); DG(16:1n7/0:0/22:2n6); DG(16:1n7/0:0/22:4n6); DG(16:1n7/0:0/22:5n6); DG(16:1n7/0:0/18:3n3); DG(16:1n7/0:0/18:4n3); DG(16:1n7/0:0/20:4n3); DG(16:1n7/0:0/20:5n3); DG(16:1n7/0:0/22:5n3); DG(16:1n7/0:0/22:6n3); DG(18:1n7/0:0/18:1n7); DG(18:1n7/0:0/18:1n9); DG(18:1n7/0:0/20:1n9); DG(18:1n7/0:0/20:3n9); DG(18:1n7/0:0/22:1n9); DG(18:1n7/0:0/24:1n9); DG(18:1n7/0:0/18:2n6); DG(18:1n7/0:0/18:3n6); DG(18:1n7/0:0/20:2n6); DG(18:1n7/0:0/20:3n6); DG(18:1n7/0:0/20:4n6); DG(18:1n7/0:0/22:2n6); DG(18:1n7/0:0/22:4n6); DG(18:1n7/0:0/22:5n6); DG(18:1n7/0:0/18:3n3); DG(18:1n7/0:0/18:4n3); DG(18:1n7/0:0/20:4n3); DG(18:1n7/0:0/20:5n3); DG(18:1n7/0:0/22:5n3); DG(18:1n7/0:0/22:6n3); DG(18:1n9/0:0/18:1n9); DG(18:1n9/0:0/20:1n9); DG(18:1n9/0:0/20:3n9); DG(18:1n9/0:0/22:1n9); DG(18:1n9/0:0/24:1n9); DG(18:1n9/0:0/18:2n6); DG(18:1n9/0:0/18:3n6); DG(18:1n9/0:0/20:2n6); DG(18:1n9/0:0/20:3n6); DG(18:1n9/0:0/20:4n6); DG(18:1n9/0:0/22:2n6); DG(18:1n9/0:0/22:4n6); DG(18:1n9/0:0/22:5n6); DG(18:1n9/0:0/18:3n3); DG(18:1n9/0:0/18:4n3); DG(18:1n9/0:0/20:4n3); DG(18:1n9/0:0/20:5n3); DG(18:1n9/0:0/22:5n3); DG(18:1n9/0:0/22:6n3); DG(20:1n9/0:0/20:1n9); DG(20:1n9/0:0/20:3n9); DG(20:1n9/0:0/22:1n9); DG(20:1n9/0:0/24:1n9); DG(20:1n9/0:0/18:2n6); DG(20:1n9/0:0/18:3n6); DG(20:1n9/0:0/20:2n6); DG(20:1n9/0:0/20:3n6); DG(20:1n9/0:0/20:4n6); DG(20:1n9/0:0/22:2n6); DG(20:1n9/0:0/22:4n6); DG(20:1n9/0:0/22:5n6); DG(20:1n9/0:0/18:3n3); DG(20:1n9/0:0/18:4n3); DG(20:1n9/0:0/20:4n3); DG(20:1n9/0:0/20:5n3); DG(20:1n9/0:0/22:5n3); DG(20:1n9/0:0/22:6n3); DG(20:3n9/0:0/20:3n9); DG(20:3n9/0:0/22:1n9); DG(20:3n9/0:0/24:1n9); DG(20:3n9/0:0/18:2n6); DG(20:3n9/0:0/18:3n6); DG(20:3n9/0:0/20:2n6); DG(20:3n9/0:0/20:3n6); DG(20:3n9/0:0/20:4n6); DG(20:3n9/0:0/22:2n6); DG(20:3n9/0:0/22:4n6); DG(20:3n9/0:0/22:5n6); DG(20:3n9/0:0/18:3n3); DG(20:3n9/0:0/18:4n3); DG(20:3n9/0:0/20:4n3); DG(20:3n9/0:0/20:5n3); DG(20:3n9/0:0/22:5n3); DG(20:3n9/0:0/22:6n3); DG(22:1n9/0:0/22:1n9); DG(22:1n9/0:0/24:1n9); DG(22:1n9/0:0/18:2n6); DG(22:1n9/0:0/18:3n6); DG(22:1n9/0:0/20:2n6); DG(22:1n9/0:0/20:3n6); DG(22:1n9/0:0/20:4n6); DG(22:1n9/0:0/22:2n6); DG(22:1n9/0:0/22:4n6); DG(22:1n9/0:0/22:5n6); DG(22:1n9/0:0/18:3n3); DG(22:1n9/0:0/18:4n3); DG(22:1n9/0:0/20:4n3); DG(22:1n9/0:0/20:5n3); DG(22:1n9/0:0/22:5n3); DG(22:1n9/0:0/22:6n3); DG(24:1n9/0:0/24:1n9); DG(24:1n9/0:0/18:2n6); DG(24:1n9/0:0/18:3n6); DG(24:1n9/0:0/20:2n6); DG(24:1n9/0:0/20:3n6); DG(24:1n9/0:0/20:4n6); DG(24:1n9/0:0/22:2n6); DG(24:1n9/0:0/22:4n6); DG(24:1n9/0:0/22:5n6); DG(24:1n9/0:0/18:3n3); DG(24:1n9/0:0/18:4n3); DG(24:1n9/0:0/20:4n3); DG(24:1n9/0:0/20:5n3); DG(24:1n9/0:0/22:5n3); DG(24:1n9/0:0/22:6n3); DG(18:2n6/0:0/18:2n6); DG(18:2n6/0:0/18:3n6); DG(18:2n6/0:0/20:2n6); DG(18:2n6/0:0/20:3n6); DG(18:2n6/0:0/20:4n6); DG(18:2n6/0:0/22:2n6); DG(18:2n6/0:0/22:4n6); DG(18:2n6/0:0/22:5n6); DG(18:2n6/0:0/18:3n3); DG(18:2n6/0:0/18:4n3); DG(18:2n6/0:0/20:4n3); DG(18:2n6/0:0/20:5n3); DG(18:2n6/0:0/22:5n3); DG(18:2n6/0:0/22:6n3); DG(18:3n6/0:0/18:3n6); DG(18:3n6/0:0/20:2n6); DG(18:3n6/0:0/20:3n6); DG(18:3n6/0:0/20:4n6); DG(18:3n6/0:0/22:2n6); DG(18:3n6/0:0/22:4n6); DG(18:3n6/0:0/22:5n6); DG(18:3n6/0:0/18:3n3); DG(18:3n6/0:0/18:4n3); DG(18:3n6/0:0/20:4n3); DG(18:3n6/0:0/20:5n3); DG(18:3n6/0:0/22:5n3); DG(18:3n6/0:0/22:6n3); DG(20:2n6/0:0/20:2n6); DG(20:2n6/0:0/20:3n6); DG(20:2n6/0:0/20:4n6); DG(20:2n6/0:0/22:2n6); DG(20:2n6/0:0/22:4n6); DG(20:2n6/0:0/22:5n6); DG(20:2n6/0:0/18:3n3); DG(20:2n6/0:0/18:4n3); DG(20:2n6/0:0/20:4n3); DG(20:2n6/0:0/20:5n3); DG(20:2n6/0:0/22:5n3); DG(20:2n6/0:0/22:6n3); DG(20:3n6/0:0/20:3n6); DG(20:3n6/0:0/20:4n6); DG(20:3n6/0:0/22:2n6); DG(20:3n6/0:0/22:4n6); DG(20:3n6/0:0/22:5n6); DG(20:3n6/0:0/18:3n3); DG(20:3n6/0:0/18:4n3); DG(20:3n6/0:0/20:4n3); DG(20:3n6/0:0/20:5n3); DG(20:3n6/0:0/22:5n3); DG(20:3n6/0:0/22:6n3); DG(20:4n6/0:0/20:4n6); DG(20:4n6/0:0/22:2n6); DG(20:4n6/0:0/22:4n6); DG(20:4n6/0:0/22:5n6); DG(20:4n6/0:0/18:3n3); DG(20:4n6/0:0/18:4n3); DG(20:4n6/0:0/20:4n3); DG(20:4n6/0:0/20:5n3); DG(20:4n6/0:0/22:5n3); DG(20:4n6/0:0/22:6n3); DG(22:2n6/0:0/22:2n6); DG(22:2n6/0:0/22:4n6); DG(22:2n6/0:0/22:5n6); DG(22:2n6/0:0/18:3n3); DG(22:2n6/0:0/18:4n3); DG(22:2n6/0:0/20:4n3); DG(22:2n6/0:0/20:5n3); DG(22:2n6/0:0/22:5n3); DG(22:2n6/0:0/22:6n3); DG(22:4n6/0:0/22:4n6); DG(22:4n6/0:0/22:5n6); DG(22:4n6/0:0/18:3n3); DG(22:4n6/0:0/18:4n3); DG(22:4n6/0:0/20:4n3); DG(22:4n6/0:0/20:5n3); DG(22:4n6/0:0/22:5n3); DG(22:4n6/0:0/22:6n3); DG(22:5n6/0:0/22:5n6); DG(22:5n6/0:0/18:3n3); DG(22:5n6/0:0/18:4n3); DG(22:5n6/0:0/20:4n3); DG(22:5n6/0:0/20:5n3); DG(22:5n6/0:0/22:5n3); DG(22:5n6/0:0/22:6n3); DG(18:3n3/0:0/18:3n3); DG(18:3n3/0:0/18:4n3); DG(18:3n3/0:0/20:4n3); DG(18:3n3/0:0/20:5n3); DG(18:3n3/0:0/22:5n3); DG(18:3n3/0:0/22:6n3); DG(18:4n3/0:0/18:4n3); DG(18:4n3/0:0/20:4n3); DG(18:4n3/0:0/20:5n3); DG(18:4n3/0:0/22:5n3); DG(18:4n3/0:0/22:6n3); DG(20:4n3/0:0/20:4n3); DG(20:4n3/0:0/20:5n3); DG(20:4n3/0:0/22:5n3); DG(20:4n3/0:0/22:6n3); DG(20:5n3/0:0/20:5n3); DG(20:5n3/0:0/22:5n3); DG(20:5n3/0:0/22:6n3); DG(22:5n3/0:0/22:5n3); DG(22:5n3/0:0/22:6n3); DG(22:6n3/0:0/22:6n3)

Gene Ontology:
Component: cell part; intracellular
Process: biological regulation; regulation of biological process; regulation of cellular process; signal transduction; intracellular signaling pathway; signaling; signaling pathway

References:
PMID 15489334, PMID 16710414, PMID 18669648, PMID 17081983, PMID 19413330, PMID 16959974, PMID 15752761, PMID 9305890, PMID 11716068, PMID 17488656

Protein: Rho GTPase-activating protein 29 (gene ARHGAP29, UniProt Q52LW3, HMDBP10951, locus 1p22.1); also called PTPL1-associated RhoGAP protein 1, Rho-type GTPase-activating protein 29 (part 2 of 2)